1262925.0 (lanl/friendlyNets): Reactions with no subsystem (part 1 of 2)
Organism: Prevotella sp. CAG:386
204 reactions and 135 genes.

reaction | equation | compartment | EC | gene rule | PMID
FACOAL160(ISO) | fa6 + ATP + CoA -> AMP + fa6coa + PPi | cytosol | 6.2.1.3 | CDC25598.1 or CDC29133.1 or CDC25596.1 | -
isohexadecanoyl-lipoteichoic acid synthesis (n=24), linked, unsubstituted | 24 CDPglycerol + Diglucosyl-1,2 diisohexadecanoylglycerol <-> Isohexadecanoyllipoteichoic acid (n=24), linked, unsubstituted + 24 CMP + 24 H+ | cytosol | 2.7.8.12 | CDC24531.1 | -
[Acyl-carrier-protein] acetyltransferase | Myristoyl-ACP + CoA <-> Myristoyl-CoA + ACP | cytosol | - | CDC26124.1 | -
stearyl-ACP:[acyl-carrier-protein] transferase | Octodecanoyl-ACP + CoA + H+ <-> strcoa + ACP | cytosol | 2.3.1.3 | CDC26124.1 or CDC24192.1 | -
acyl-[acyl-carrier-protein] synthetase  (n-C16:1) | hexadecenoate + ATP + ACP -> Hexadecenoyl-ACP + PPi + AMP + 2 H+ | cytosol | 6.2.1.20 | CDC28911.1 | -
laurate-[acyl-carrier-protein] ligase | ATP + ddca + ACP -> PPi + AMP + H+ + Dodecanoyl-ACP | cytosol | 6.2.1.20 | CDC28911.1 | -
glycerol-3-phosphate acyltransferase (C12:0) | Glycerol-3-phosphate + Dodecanoyl-ACP -> 1-dodecanoyl-sn-glycerol 3-phosphate + ACP | cytosol | 2.3.1.15 | CDC28911.1 | -
acyl-[acyl-carrier-protein] synthetase  (n-C14:1) | tetradecenoate + ATP + ACP -> PPi + AMP + 2 H+ + Tetradecenoyl-ACP | cytosol | 6.2.1.20 | CDC28911.1 | -
glycerol-3-phosphate acyltransferase (C14:1) | Tetradecenoyl-ACP + 2 H+ + Glycerol-3-phosphate -> 1-tetradec-7-enoyl-sn-glycerol 3-phosphate + ACP | cytosol | 2.3.1.15 | CDC28911.1 | -
biomass | 0.00280616 Heme + 0.00280616 Siroheme + 0.00280616 Mn2+ + 0.00280616 Co2+ + 0.0250106 core oligosaccharide lipid A + 0.00280616 2-Demethylmenaquinone 8 + 0.00280616 Ca2+ + 0.0311453 Stearoylcardiolipin (B. subtilis) + 0.00280616 Calomide + 0.00280616 Tetrahydrofolate + 0.00280616 Ubiquinone-8 + 0.00280616 Fe2+ + 0.0250106 Peptidoglycan polymer (n subunits) + 0.00280616 Menaquinone 8 + 0.00280616 Riboflavin + 0.00280616 NAD + 40.1102 ATP + 0.219088 L-Glutamate + 0.0908319 UTP + 0.00280616 FMN + 0.00280616 Spermidine + 0.00280616 CoA + 0.0311453 phosphatidylethanolamine dioctadecanoyl + 0.0311453 Phosphatidylglycerol dioctadecanoyl + 0.00280616 Sulfate + 0.427934 L-Alanine + DNA replication + 0.00280616 Zn2+ + 0.211073 L-Threonine + 0.00280616 10-Formyltetrahydrofolate + 0.00280616 Pyridoxal phosphate + 0.00280616 BIOT + 0.00280616 ACP + 0.246697 L-Arginine + 0.00280616 S-Adenosyl-L-methionine + 0.0157642 TTP + Protein biosynthesis + 0.135407 GTP + 0.375389 L-Leucine + 0.00280616 GSH + 0.00280616 Cu2+ + 0.200831 L-Aspartate + 0.184355 L-Proline + 0.0841036 CTP + 0.241799 L-Isoleucine + 0.219088 L-Glutamine + 0.00280616 NADP + 0.00280616 5-Methyltetrahydrofolate + 0.50987 Glycine + 0.154519 L-Phenylalanine + RNA transcription + 0.00280616 Putrescine + 0.0162769 dCTP + 0.200831 L-Asparagine + 0.127801 L-Methionine + 0.00280616 UDP-N-acetylglucosamine + 0.0157642 dATP + 0.00280616 Cl- + 0.352233 L-Valine + 0.0250106 Bactoprenyl diphosphate + 0.120677 L-Tyrosine + 0.0472019 L-Tryptophan + 0.0162769 dGTP + 0.00280616 fe3 + 0.0761465 L-Cysteine + 0.00280616 TPP + 0.0792636 L-Histidine + 35.5403 H2O + 0.00280616 FAD + 0.179456 L-Serine + 0.00280616 K+ + 0.285438 L-Lysine + 0.00280616 Mg -> 0.00280616 apo-ACP + Biomass + 0.00280616 Dimethylbenzimidazole + 0.00280616 Cobinamide + 40 ADP + 40 H+ + 0.4846 PPi + 39.9972 Phosphate + 0.0250106 Peptidoglycan polymer (n-1 subunits) | cytosol | - | - | -
Peptidoglycan subunit synthesis | Peptidoglycan polymer (n-1 subunits) + Undecaprenyl-diphospho-N-acetylmuramoyl--N-acetylglucosamine-L-ala-D-glu-meso-2-6-diaminopimeloyl-D-ala-D-ala <-> Bactoprenyl diphosphate + Peptidoglycan polymer (n subunits) | cytosol | - | CDC27090.1 | -
DNA replication | -> DNA replication | cytosol | - | ((CDC26945.1 or CDC25300.1) and CDC24585.1 and CDC25671.1 and CDC25380.1 and CDC29084.1 and CDC23995.1 and CDC27596.1 and CDC27397.1 and CDC26674.1 and CDC28111.1 and CDC25442.1) or CDC26354.1 or CDC29259.1 | -
isohexadecanoyl-Phosphatidylglycerophosphate phosphohydrolase | Diisohexadecanoylphosphatidylglycerophosphate + H2O -> Diisohexadecanoylphosphatidylglycerol + Phosphate + H+ | cytosol | 3.1.3.27 | CDC27629.1 | -
aminopeptidase | gly-asp-L + H2O <-> Glycine + L-Aspartate | cytosol | 3.4.13.18 | CDC28865.1 or CDC26202.1 | -
Gly-Phe aminopeptidase | Gly-Phe + H2O <-> L-Phenylalanine + Glycine | cytosol | 3.4.11.2 | CDC28865.1 or CDC26202.1 | -
aminopeptidase | L-alanylglycine + H2O <-> L-Alanine + Glycine | cytosol | 3.4.13.18 | CDC28865.1 or CDC26202.1 | -
Gly-Try aminopeptidase | Gly-Tyr + H2O <-> L-Tyrosine + Glycine | cytosol | 3.4.11.2 | CDC28865.1 or CDC26202.1 | -
aminopeptidase | Gly-Gln + H2O <-> Glycine + L-Glutamine | cytosol | 3.4.13.18 | CDC28865.1 or CDC26202.1 | -
Gly-Cys aminopeptidase | Gly-Cys + H2O <-> Glycine + L-Cysteine | cytosol | 3.4.11.2 | CDC28865.1 or CDC26202.1 | -
methionyl aminopeptidase | gly-glu-L + H2O <-> L-Glutamate + Glycine | cytosol | - | CDC28865.1 or CDC26202.1 | -
10-Formyltetrahydrofolate:L-glutamate ligase (ADP-forming) | 10-Formyltetrahydrofolate + ATP + L-Glutamate -> 10-Formyl-THF-L-glutamate + ADP + Phosphate + H+ | cytosol | 6.3.2.12, 6.3.2.17 | CDC25269.1 and CDC25269.1 | -
methionyl aminopeptidase | ala-L-glu-L + H2O <-> L-Glutamate + L-Alanine | cytosol | - | CDC28865.1 or CDC26202.1 | -
methionyl aminopeptidase | ala-L-Thr-L + H2O <-> L-Threonine + L-Alanine | cytosol | - | CDC28865.1 or CDC26202.1 | -
aminopeptidase | Ala-Gln + H2O <-> L-Alanine + L-Glutamine | cytosol | 3.4.13.18 | CDC28865.1 or CDC26202.1 | -
aminopeptidase | ala-L-asp-L + H2O <-> L-Alanine + L-Aspartate | cytosol | 3.4.13.18 | CDC28865.1 or CDC26202.1 | -
aminopeptidase | Ala-His + H2O <-> L-Alanine + L-Histidine | cytosol | 3.4.13.18 | CDC28865.1 or CDC26202.1 | -
methionyl aminopeptidase | met-L-ala-L + H2O + H+ <-> L-Alanine + L-Methionine | cytosol | - | CDC28865.1 or CDC26202.1 | -
aminopeptidase | Gly-Met + H2O <-> Glycine + L-Methionine | cytosol | 3.4.13.18 | CDC28865.1 or CDC26202.1 | -
Gly-Leu aminopeptidase | Gly-Leu + H2O <-> Glycine + L-Leucine | cytosol | 3.4.11.2 | CDC28865.1 or CDC26202.1 | -
methionyl aminopeptidase | gly-asn-L + H2O <-> Glycine + L-Asparagine | cytosol | - | CDC28865.1 or CDC26202.1 | -
O-Succinylbenzoyl-CoA 1,4-dihydroxy-2-naphthoate-lyase | Succinylbenzoyl-CoA -> CoA + 1-4-Dihydroxy-2-naphthoate | cytosol | 4.1.3.36 | CDC26300.1 | -
1-tetradecanoyl-sn-glycerol 3-phosphate O-acyltransferase (n-C14:0) | 1-tetradecanoyl-sn-glycerol 3-phosphate + H+ + Myristoyl-ACP -> 1,2-ditetradecanoyl-sn-glycerol 3-phosphate + ACP | cytosol | 2.3.1.51 | CDC25435.1 | -
CDP-diacylglycerol synthetase (n-C14:0) | CTP + 1,2-ditetradecanoyl-sn-glycerol 3-phosphate -> PPi + H+ + CDP-1,2-ditetradecanoylglycerol | cytosol | 2.7.7.41 | CDC27008.1 | -
Phosphatidylserine syntase (n-C14:0) | CDP-1,2-ditetradecanoylglycerol + L-Serine -> phosphatidylserine ditetradecanoyl + CMP + 2 H+ | cytosol | 2.7.8.8 | CDC25376.1 | -
Phosphatidylserine decarboxylase (n-C14:0) | 2 H+ + phosphatidylserine ditetradecanoyl -> phosphatidylethanolamine ditetradecanoyl + CO2 | cytosol | 4.1.1.65 | CDC25378.1 | -
isohexadecanoyl-phosphatidate cytidylyltransferase | 1,2-diisohexadecanoyl-sn-glycerol 3-phosphate + CTP -> PPi + H+ + CDP-1,2-diisohexadecanoylglycerol | cytosol | 2.7.7.41 | CDC27008.1 | -
isohexadecanoyl-CDPdiacylglycerol-serine O-phosphatidyltransferase | CDP-1,2-diisohexadecanoylglycerol + L-Serine -> Diisohexadecanoylphosphatidylserine + CMP + 2 H+ | cytosol | 2.7.8.8 | CDC25376.1 | -
isohexadecanoyl-phosphatidylserine decarboxylase | 2 H+ + Diisohexadecanoylphosphatidylserine -> Diisohexadecanoylphosphatidylethanolamine + CO2 | cytosol | 4.1.1.65 | CDC25378.1 | -
Lactose galactohydrolase | LACT + H2O <-> Galactose + D-Glucose | cytosol | 3.2.1.108, 3.2.1.23 | CDC24459.1 or CDC24832.1 or CDC24827.1 or CDC24315.1 | -
Maltodextrin glucosidase (maltopentaose) | Maltopentaose + H2O <-> Maltotetraose + D-Glucose | cytosol | - | CDC26178.1 | -
Maltodextrin glucosidase (maltohexaose) | H2O + Maltohexaose <-> D-Glucose + Maltopentaose | cytosol | - | CDC26178.1 | -
Amylomaltase (maltohexaose) | Maltose + Maltohexaose <-> Maltoheptaose + D-Glucose | cytosol | 2.4.1.25 | CDC24631.1 | -
Maltodextrin phosphorylase (maltopentaose) | Phosphate + Maltopentaose <-> Glucose-1-phosphate + Maltotetraose | cytosol | - | CDC25660.1 | -
1,4-alpha-glucan-branching enzyme | Glycogen + Phosphate <-> glycogen(n-1) + Glucose-1-phosphate | cytosol | - | CDC25660.1 | -
Maltodextrin phosphorylase (maltohexaose) | Phosphate + Maltohexaose <-> Glucose-1-phosphate + Maltopentaose | cytosol | - | CDC25660.1 | -
CDP-diacylglycerol synthetase (n-C14:1) | 1,2-ditetradec-7-enoyl-sn-glycerol 3-phosphate + CTP -> CDP-1,2-ditetradec-7-enoylglycerol + PPi + H+ | cytosol | 2.7.7.41 | CDC27008.1 | -
Phosphatidylserine syntase (n-C14:1) | L-Serine + CDP-1,2-ditetradec-7-enoylglycerol -> CMP + 2 H+ + phosphatidylserine ditetradec-7-enoyl | cytosol | 2.7.8.8 | CDC25376.1 | -
Phosphatidylserine decarboxylase (n-C14:1) | phosphatidylserine ditetradec-7-enoyl + 2 H+ -> phosphatidylethanolamine ditetradec-7-enoyl + CO2 | cytosol | 4.1.1.65 | CDC25378.1 | -
6-methyl-trans-oct-2-enoyl-ACP:NAD+ oxidoreductase (A-specific) | 6-methyl-trans-oct-2-enoyl-ACP + NADH + H+ -> 6-methyl-octanoyl-ACP + NAD | cytosol | 1.3.1.0 | CDC24578.1 | -
5-methyl-3-hydroxy-hexanoyl-ACP hydro-lyase | 5-methyl-3-hydroxy-hexanoyl-ACP <-> 5-methyl-trans-hex-2-enoyl-ACP + H2O | cytosol | 4.2.1.0 | CDC27095.1 | -
5-methyl-trans-hex-2-enoyl-ACP:NAD+ oxidoreductase (A-specific) | NADH + H+ + 5-methyl-trans-hex-2-enoyl-ACP -> 5-methyl-hexanoyl-ACP + NAD | cytosol | 1.3.1.0 | CDC24578.1 | -
7-methyl-3-hydroxy-octanoyl-ACP hydro-lyase | 7-methyl-3-hydroxy-octanoyl-ACP <-> H2O + 7-methyl-trans-oct-2-enoyl-ACP | cytosol | 4.2.1.0 | CDC27095.1 | -
7-methyl-trans-oct-2-enoyl-ACP:NAD+ oxidoreductase (A-specific) | NADH + 7-methyl-trans-oct-2-enoyl-ACP + H+ -> NAD + 7-methyl-octanoyl-ACP | cytosol | 1.3.1.0 | CDC24578.1 | -
12-methyl-trans-tetra-dec-2-enoyl-ACP:NAD+ oxidoreductase (A-specific) | 12-methyl-trans-tetra-dec-2-enoyl-ACP + NADH + H+ -> 12-methyl-tetra-decanoyl-ACP + NAD | cytosol | 1.3.1.0 | CDC24578.1 | -
ATP:L-selenomethione S-adenosyltransferase | Selenomethionine + H2O + ATP -> Se-Adenosylselenomethionine + Phosphate + PPi + H+ | cytosol | 2.5.1.6 | CDC24564.1 | -
NAD kinase (dTTP) | TTP + NAD -> dTDP + NADP + H+ | cytosol | 2.7.1.23 | CDC29297.1 | -
methionyl aminopeptidase | gly-pro-L + H2O -> L-Proline + Glycine | cytosol | - | CDC28865.1 or CDC26202.1 | -
phosphatidylglycerol phosphate phosphatase (n-C16:1) | Phosphatidylglycerophosphate dihexadec-9-enoyl + H2O -> Phosphatidylglycerol dihexadec-9-enoyl + Phosphate + H+ | cytosol | 3.1.3.27 | CDC27629.1 | -
FACOAL150(anteiso) | fa4 + ATP + CoA -> fa4coa + PPi + AMP | cytosol | 6.2.1.3 | CDC25598.1 or CDC29133.1 or CDC25596.1 | -
isotetradecanoyl-phosphatidate cytidylyltransferase | 1,2-diisotetradecanoyl-sn-glycerol 3-phosphate + CTP -> PPi + H+ + CDP-1,2-diisotetradecanoylglycerol | cytosol | 2.7.7.41 | CDC27008.1 | -
isotetradecanoyl-CDPdiacylglycerol-serine O-phosphatidyltransferase | CDP-1,2-diisotetradecanoylglycerol + L-Serine -> Diisotetradecanoylphosphatidylserine + CMP + 2 H+ | cytosol | 2.7.8.8 | CDC25376.1 | -
isotetradecanoyl-phosphatidylserine decarboxylase | 2 H+ + Diisotetradecanoylphosphatidylserine -> Diisotetradecanoylphosphatidylethanolamine + CO2 | cytosol | 4.1.1.65 | CDC25378.1 | -
pyruvate ferredoxin oxidoreductase | Reducedferredoxin + CO2 + Acetyl-CoA + H+ <-> Oxidizedferredoxin + CoA + Pyruvate | cytosol | 1.2.7.1 | CDC26016.1 | -
UTP:pyruvate 2-O-phosphotransferase | UTP + Pyruvate -> UDP + Phosphoenolpyruvate + H+ | cytosol | 2.7.1.40 | CDC28178.1 | -
CTP:pyruvate 2-O-phosphotransferase | Pyruvate + CTP -> Phosphoenolpyruvate + H+ + CDP | cytosol | 2.7.1.40 | CDC28178.1 | -
2-Acetolactate pyruvate-lyase (carboxylating) | Pyruvate + 2-Hydroxyethyl-ThPP -> TPP + ALCTT | cytosol | 2.2.1.6 | - | -
(S)-2-Aceto-2-hydroxybutanoate pyruvate-lyase (carboxylating) | 2-Oxobutyrate + 2-Hydroxyethyl-ThPP <-> TPP + 2-Aceto-2-hydroxybutanoate | cytosol | 2.2.1.6 | CDC24191.1 and CDC24190.1 | -
pyruvate carboxylase | H2O + ATP + CO2 + Pyruvate -> ADP + Phosphate + Oxaloacetate + 2 H+ | cytosol | - | - | -
8-methyl-trans-dec-2-enoyl-ACP:NAD+ oxidoreductase (A-specific) | 8-methyl-trans-dec-2-enoyl-ACP + NADH + H+ -> 8-methyl-decanoyl-ACP + NAD | cytosol | 1.3.1.0 | CDC24578.1 | -
14-methyl-trans-pentadec-2-enoyl-ACP:NAD+ oxidoreductase (A-specific) | 14-methyl-trans-pentadec-2-enoyl-ACP + NADH + H+ -> 14-methyl-pentadecanoyl-ACP + NAD | cytosol | 1.3.1.0 | CDC24578.1 | -
13-methyl-trans-tetra-dec-2-enoyl-ACP:NAD+ oxidoreductase (A-specific) | 13-methyl-trans-tetra-dec-2-enoyl-ACP + NADH + H+ -> 13-methyl-tetra-decanoyl-ACP + NAD | cytosol | 1.3.1.0 | CDC24578.1 | -
isoheptadecanoyl-lipoteichoic acid synthesis (n=24), linked, unsubstituted | Diglucosyl-1,2 diisoheptadecanoylglycerol + 24 CDPglycerol <-> Isoheptadecanoyllipoteichoic acid (n=24), linked, unsubstituted + 24 CMP + 24 H+ | cytosol | 2.7.8.12 | CDC24531.1 | -
myo-Inositol-1-phosphate synthase | Inositol 1-phosphate <-> D-glucose-6-phosphate | cytosol | - | CDC25711.1 | -
D-glucose-6-phosphate aldose-ketose-isomerase | D-glucose-6-phosphate <-> D-fructose-6-phosphate | cytosol | 5.3.1.9 | CDC26339.1 | -
D-mannose-6-phosphate aldose-ketose-isomerase | D-mannose-6-phosphate <-> D-fructose-6-phosphate | cytosol | 5.3.1.8 | CDC27245.1 or CDC27707.1 | -
10-methyl-trans-undec-2-enoyl-ACP:NAD+ oxidoreductase (A-specific) | 10-methyl-trans-undec-2-enoyl-ACP + NADH + H+ -> 10-methyl-undecanoyl-ACP + NAD | cytosol | 1.3.1.0 | CDC24578.1 | -
6-methyl-trans-hept-2-enoyl-ACP:NAD+ oxidoreductase (A-specific) | 6-methyl-trans-hept-2-enoyl-ACP + NADH + H+ -> 6-methyl-heptanoyl-ACP + NAD | cytosol | 1.3.1.0 | CDC24578.1 | -
stearoyl-lipoteichoic acid synthesis (n=24), linked, unsubstituted | Diglucosyl-1,2 distearoylglycerol + 24 CDPglycerol <-> Stearoyllipoteichoic acid (n=24), linked, unsubstituted + 24 CMP + 24 H+ | cytosol | 2.7.8.12 | CDC24531.1 | -
11-methyl-3-hydroxy-dodecanoyl-ACP hydro-lyase | 11-methyl-3-hydroxy-dodecanoyl-ACP <-> 11-methyl-trans-dodec-2-enoyl-ACP + H2O | cytosol | 4.2.1.0 | CDC27095.1 | -
11-methyl-trans-dodec-2-enoyl-ACP:NAD+ oxidoreductase (A-specific) | NADH + H+ + 11-methyl-trans-dodec-2-enoyl-ACP -> 11-methyl-dodecanoyl-ACP + NAD | cytosol | 1.3.1.0 | CDC24578.1 | -
guanylate kinase (GMP:dATP) | H+ + dATP + GMP <-> GDP + dADP | cytosol | - | CDC25881.1 | -
RNA transcription | -> RNA transcription | cytosol | - | CDC24567.1 and CDC28917.1 and (CDC26434.1 or CDC28467.1 or CDC25004.1 or CDC24239.1) and CDC28874.1 and (CDC26254.1 or CDC26408.1) | -
3-hydroxyacyl-[acyl-carrier-protein] dehydratase (n-C12:1) | (R)-3-hydroxy-cis-dodec-5-enoyl-[acyl-carrier protein] <-> trans-3-cis-5-dodecenoyl-[acyl-carrier protein] + H2O | cytosol | 4.2.1.61 | CDC27095.1 | -
murein D,D-carboxypeptidase (murein5p4p) (periplasm) | two linked disacharide pentapeptide and tetrapeptide murein units (uncrosslinked, middle of chain) + H2O <-> D-Alanine + two linked disacharide tetrapeptide murein units (uncrosslinked, middle of chain) | cytosol | 3.4.16.4 | CDC28035.1 | -
murein D,D-carboxypeptidase (murein5px4p) (periplasm) | two disacharide linked murein units, pentapeptide crosslinked tetrapeptide (A2pm->D-ala) (middle of chain) + H2O <-> D-Alanine + two disacharide linked murein units, tetrapeptide corsslinked tetrapeptide (A2pm->D-ala) (middle of chain) | cytosol | 3.4.16.4 | CDC28035.1 | -
murein D,D-endopeptidase (murein4px4p) (periplasm) | two disacharide linked murein units, tetrapeptide corsslinked tetrapeptide (A2pm->D-ala) (middle of chain) + H2O <-> two linked disacharide tetrapeptide murein units (uncrosslinked, middle of chain) | cytosol | - | CDC28035.1 | -
CDP-diacylglycerol synthetase (n-C12:0) | 1,2-didodecanoyl-sn-glycerol 3-phosphate + CTP -> CDP-1,2-didodecanoylglycerol + PPi + H+ | cytosol | 2.7.7.41 | CDC27008.1 | -
Phosphatidylserine syntase (n-C12:0) | L-Serine + CDP-1,2-didodecanoylglycerol -> CMP + 2 H+ + phosphatidylserine didodecanoyl | cytosol | 2.7.8.8 | CDC25376.1 | -
Phosphatidylserine decarboxylase (n-C12:0) | phosphatidylserine didodecanoyl + 2 H+ -> phosphatidylethanolamine didodecanoyl + CO2 | cytosol | 4.1.1.65 | CDC25378.1 | -
14-methyl-3-hydroxy-hexa-decanoyl-ACP hydro-lyase | 14-methyl-3-hydroxy-hexa-decanoyl-ACP <-> 14-methyl-trans-hexa-dec-2-enoyl-ACP + H2O | cytosol | 4.2.1.0 | CDC27095.1 | -
14-methyl-trans-hexa-dec-2-enoyl-ACP:NAD+ oxidoreductase (A-specific) | NADH + H+ + 14-methyl-trans-hexa-dec-2-enoyl-ACP -> 14-methyl-hexa-decanoyl-ACP + NAD | cytosol | 1.3.1.0 | CDC24578.1 | -
aminopeptidase | Ala-Leu + H2O -> L-Leucine + L-Alanine | cytosol | 3.4.13.18 | CDC28865.1 or CDC26202.1 | -
isotetradecanoyl-lipoteichoic acid synthesis (n=24), linked, unsubstituted | Diglucosyl-1,2 diisotetradecanoylglycerol + 24 CDPglycerol <-> Isotetradecanoyllipoteichoic acid (n=24), linked, unsubstituted + 24 CMP + 24 H+ | cytosol | 2.7.8.12 | CDC24531.1 | -
15-methyl-3-hydroxy-hexa-decanoyl-ACP hydro-lyase | 15-methyl-3-hydroxy-hexa-decanoyl-ACP <-> H2O + 15-methyl-trans-hexa-dec-2-enoyl-ACP | cytosol | 4.2.1.0 | CDC27095.1 | -
15-methyl-trans-hexa-dec-2-enoyl-ACP:NAD+ oxidoreductase (A-specific) | 15-methyl-trans-hexa-dec-2-enoyl-ACP + NADH + H+ -> 15-methyl-hexa-decanoyl-ACP + NAD | cytosol | 1.3.1.0 | CDC24578.1 | -
FACOAL170(anteiso) | fa12 + ATP + CoA -> fa12coa + PPi + AMP | cytosol | 6.2.1.3 | CDC25598.1 or CDC29133.1 or CDC25596.1 | -
Protein biosynthesis | -> Protein biosynthesis | cytosol | - | (CDC26852.1 and CDC26335.1 and CDC24580.1 and CDC24524.1 and CDC24356.1 and CDC28862.1 and CDC28857.1 and CDC24069.1 and CDC24726.1 and CDC28851.1 and CDC27724.1 and CDC28868.1 and CDC24071.1 and CDC25299.1 and CDC28837.1 and CDC26953.1 and CDC28829.1 and CDC24073.1 and CDC26822.1 and CDC24569.1 and CDC24317.1 and CDC28845.1 and CDC24448.1 and CDC26120.1 and CDC27539.1 and CDC28849.1 and CDC27399.1 and CDC28863.1 and CDC27202.1 and CDC27346.1 and CDC24342.1 and CDC28834.1 and CDC28269.1 and CDC29087.1 and CDC28843.1 and CDC26710.1 and CDC28855.1 and CDC27542.1 and CDC28853.1 and CDC28531.1 and CDC28867.1 and CDC24304.1 and CDC25753.1 and CDC28860.1 and CDC28876.1 and CDC28872.1 and CDC24706.1 and CDC25240.1 and CDC24340.1 and CDC24966.1 and CDC28870.1 and CDC28832.1 and CDC24355.1 and CDC28840.1 and CDC24357.1 and CDC28847.1) or CDC27129.1 or CDC24163.1 | -
dTDP-6-deoxy-L-mannose:NADP+ 4-oxidoreductase | GDP-L-rhamnose + NADP <-> GDP-4-oxo-L-rhamnose + NADPH + H+ | cytosol | 1.1.1.133 | CDC25176.1 | -
phosphatidylglycerol phosphate phosphatase (n-C14:1) | Phosphatidylglycerophosphate ditetradec-7-enoyl + H2O -> Phosphatidylglycerol ditetradec-7-enoyl + Phosphate + H+ | cytosol | 3.1.3.27 | CDC27629.1 | -
isoheptadecanoyl-Phosphatidylglycerophosphate phosphohydrolase | Diisoheptadecanoylphosphatidylglycerophosphate + H2O -> Diisoheptadecanoylphosphatidylglycerol + Phosphate + H+ | cytosol | 3.1.3.27 | CDC27629.1 | -